One subsystem of KBase model GCF_000014385.1, a genome-scale metabolic model of Oenococcus oeni PSU-1: 6 reactions and 1 gene.
The model file names no subsystems; reactions are grouped by the subsystem or pathway that their identifiers have in BiGG, VMH, KEGG or MetaCyc, so a group may be only a fragment of its pathway.

1. Hexanoyl-CoA:acetyl-CoA C-acyltransferase, EC 2.3.1.16
   Acetyl-CoA + Hexanoyl-CoA <=> CoA + 3-Oxooctanoyl-CoA  (cytosol)
   Genes: OEOE_RS02520
   KEGG R04747

2. Octanoyl-CoA:acetyl-CoA C-acyltransferase, EC 2.3.1.16
   Acetyl-CoA + Octanoyl-CoA <=> CoA + 3-Oxodecanoyl-CoA  (cytosol)
   Genes: OEOE_RS02520
   KEGG R03778

3. myristoyl-CoA:acetylCoA C-myristoyltransferase, EC 2.3.1.155, 2.3.1.16
   Acetyl-CoA + Myristoyl-CoA <=> CoA + 3-Oxopalmitoyl-CoA  (cytosol)
   Genes: OEOE_RS02520
   KEGG R03991

4. Decanoyl-CoA:acetyl-CoA C-acyltransferase, EC 2.3.1.16
   Acetyl-CoA + Decanoyl-CoA <=> CoA + 3-Oxododecanoyl-CoA  (cytosol)
   Genes: OEOE_RS02520
   KEGG R04742

5. butanoyl-CoA:acetyl-CoA C-butanoyltransferase, EC 2.3.1.16, 2.3.1.9
   Acetyl-CoA + Butyryl-CoA <=> CoA + 3-Oxohexanoyl-CoA  (cytosol)
   Genes: OEOE_RS02520 or OEOE_RS02520
   KEGG R01177

6. Lauroyl-CoA:acetyl-CoA C-acyltransferase, EC 2.3.1.16
   Acetyl-CoA + Lauroyl-CoA <=> CoA + 3-Oxotetradecanoyl-CoA  (cytosol)
   Genes: OEOE_RS02520
   KEGG R03858

Subsystem: Fatty acid elongation